AGORA2 Escherichia coli DEC13A: Alanine and aspartate metabolism
Organism: Escherichia coli DEC13A
12 reactions and 17 genes.

reaction | equation | compartment | EC | gene rule | PMID
Alanine Racemase | L-alanine <-> D-alanine | cytosol | 5.1.1.1 | 868196.3.1367.peg or 868196.3.4411.peg | -
D-alanine--D-alanine ligase (EC 6.3.2.4) | 2 D-alanine + ATP -> ADP + D-Alanyl-D-alanine + H+ + phosphate | cytosol | 6.3.2.4 | - | -
D-Amino acid dehydrogenase | D-alanine + FAD + H2O -> FADH2 + Ammonium + Pyruvate | cytosol | 1.4.99.1 | WP_001266908.1 or BE02_RS15155 | -
N-Acetyl-L-Aspartate Amidohydrolase | N-acetyl-L-aspartate(2-) + H2O -> Acetate + L-aspartate | cytosol | 3.5.1.15 | BE02_RS12605 | -
Argininosuccinate Synthase | L-aspartate + ATP + L-citrulline -> AMP + N(omega)-(L-Arginino)succinate + H+ + Diphosphate | cytosol | 6.3.4.5 | 868196.3.3452_23.peg | -
Argininosuccinate Lyase | N(omega)-(L-Arginino)succinate <-> L-arginine + Fumarate | cytosol | 4.3.2.1 | 868196.3.1326_25.peg or 868196.3.4307_26.peg | -
Asparagine Synthase (Glutamine-Hydrolysing) | L-aspartate + ATP + L-glutamine + H2O -> AMP + L-asparagine + L-glutamate + H+ + Diphosphate | cytosol | 6.3.5.4 | 868196.3.861_11.peg | -
L Aspartate ammonia ligase ADP forming | L-aspartate + ATP + Ammonium <-> ADP + L-asparagine + H+ + phosphate | cytosol | - | BE02_RS06365 | -
L-Asparagine Amidohydrolase / Cyanoamino Acid Metabolism / Nitrogen Metabolism Ec:3.5.1.1 Ec:3.5.1.38 | L-asparagine + H2O -> L-aspartate + Ammonium | cytosol | 3.5.1.38 | 868196.3.1934_16.peg or 868196.3.3181_15.peg | -
asparagine synthetase | L-aspartate + ATP + Ammonium -> AMP + L-asparagine + H+ + Diphosphate | cytosol | 6.3.1.1 | 868196.3.4051.peg | -
L-aspartase | L-aspartate -> Fumarate + Ammonium | cytosol | 4.3.1.1 | WP_000069437.1 or BE02_RS00330 | -
Aspartate Transaminase | 2-Oxoglutarate + L-aspartate <-> L-glutamate + Oxaloacetate | cytosol | 2.6.1.1 | 868196.3.1117.peg or 868196.3.160.peg | -